One subsystem of SRR9206390.asm1 (Gibbons-Lab/2021_microbiome_course_data), a genome-scale metabolic model of an organism or community that the file does not name: 8 reactions and 2 genes.
The model file names no subsystems; reactions are grouped by the subsystem or pathway that their identifiers have in BiGG, VMH, KEGG or MetaCyc, so a group may be only a fragment of its pathway.

- Carboxymycobactin T (R=8 carbon, final carbon is carboxyl group) [cytosol] + H+ [periplasm] → Carboxymycobactin T (R=8 carbon, final carbon is carboxyl group) [periplasm] + H+ [cytosol]. Carboxymycobactin secretion  to periplasm, no gene assigned.
- Carboxymycobactin T (R=8 carbon, final carbon is carboxyl group) [periplasm] + H+ [periplasm] → Carboxymycobactin T (R=8 carbon, final carbon is carboxyl group) [extracellular space] + H+ [cytosol]. Carboxymycobactin secretion  to extracellular, no gene assigned.
- ATP [cytosol] + Fe(III)dicitrate [periplasm] + H2O [cytosol] → ADP [cytosol] + Fe(III)dicitrate [cytosol] + H+ [cytosol] + Phosphate [cytosol]. Iron transport from ferric dicitrate via ABC system  periplasm, encoded by k141_37_22.
- 2 Citrate + Iron (Fe3+) ⇌ Fe(III)dicitrate in the cytosol. Ferric dicitrate chelation, spontaneous (no gene).
- Ferrypyoverdine P putida KT2440 specific [extracellular space] + H+ [periplasm] → Ferrypyoverdine P putida KT2440 specific [periplasm] + H+ [cytosol]. Ferrypioverdine  Pputida specific  Ton dependent transport, no gene assigned.
- 2 Ferrypyoverdine P putida KT2440 specific + Reduced pyrroloquinoline-quinone ⇌ 2 Fe2+ + 2 H+ + Pyrroloquinoline-quinone + 2 Pyoverdine P putida specific in the periplasm. Ferrypyoverdine  dissociation reduction  Pputida specific, no gene assigned.
- ATP [cytosol] + H2O [cytosol] + Pyoverdine P putida specific [periplasm] → ADP [cytosol] + H+ [cytosol] + Phosphate [cytosol] + Pyoverdine P putida specific [extracellular space]. Pyoverdine export system, encoded by k141_22_186.
- Iron (Fe3+) + Pyoverdine P putida specific ⇌ Ferrypyoverdine P putida KT2440 specific in the extracellular space. Ferripyoverdine complex formation  P putida KT2440 specific, spontaneous (no gene).

Genes: k141_37_22, k141_22_186

Subsystem: Iron uptake and metabolism